Pathway: Metabolic pathways - Phaeobacter porticola (part 1 of 8)
KEGG pathway php01100
Organism: Phaeobacter porticola (Prokaryotes > Bacteria > Alphaproteobacteria > Phaeobacter)
Derived from the reference map by orthology, which does not show that the pathway is active here.
Class: Pathway map

Fatty acid biosynthesis, elongation (module M00083, complete in this genome):
Step 1: Acetyl-[acyl-carrier protein] + Malonyl-[acyl-carrier protein] <=> Acetoacetyl-[acp]. Acetyl-[acyl-carrier protein] + Malonyl-[acyl-carrier protein] <=> Acetoacetyl-[acp] + CO2 + Acyl-carrier protein (R04355, EC 2.3.1.179, 2.3.1.41). Catalysed by 3-oxoacyl-[acyl-carrier-protein] synthase I: fabB (PhaeoP97_02890); 3-oxoacyl-[acyl-carrier-protein] synthase II: fabF2 (PhaeoP97_01801).
Step 2: Acetoacetyl-[acp] <=> (3R)-3-Hydroxybutanoyl-[acyl-carrier protein]. (3R)-3-Hydroxybutanoyl-[acyl-carrier protein] + NADP+ <=> Acetoacetyl-[acp] + NADPH + H+ (R04533, EC 1.1.1.100). Catalysed by 3-oxoacyl-[acyl-carrier protein] reductase: PhaeoP97_00084, PhaeoP97_01037, fabG (PhaeoP97_01805).
Step 3: (3R)-3-Hydroxybutanoyl-[acyl-carrier protein] <=> But-2-enoyl-[acyl-carrier protein]. (3R)-3-Hydroxybutanoyl-[acyl-carrier protein] <=> But-2-enoyl-[acyl-carrier protein] + H2O (R04428, EC 4.2.1.59). Catalysed by 3-hydroxyacyl-[acyl-carrier protein] dehydratase / trans-2-decenoyl-[acyl-carrier protein] isomerase: fabA (PhaeoP97_02889); 3-hydroxyacyl-[acyl-carrier-protein] dehydratase: fabZ (PhaeoP97_01426).
Step 4: But-2-enoyl-[acyl-carrier protein] <=> Butyryl-[acp]. Butyryl-[acp] + NAD+ <=> But-2-enoyl-[acyl-carrier protein] + NADH + H+ (R04429, EC 1.3.1.9). Catalysed by enoyl-[acyl-carrier protein] reductase I: fabI2 (PhaeoP97_01688), fabI1 (PhaeoP97_02891). Alternatively: Butyryl-[acp] + NADP+ <=> But-2-enoyl-[acyl-carrier protein] + NADPH + H+ (R04430, EC 1.3.1.10). Catalysed by enoyl-[acyl-carrier protein] reductase I: fabI2, fabI1.
Step 5: Butyryl-[acp] + Malonyl-[acyl-carrier protein] <=> 3-Oxohexanoyl-[acp]. Butyryl-[acp] + Malonyl-[acyl-carrier protein] <=> 3-Oxohexanoyl-[acp] + CO2 + Acyl-carrier protein (R04952, EC 2.3.1.179, 2.3.1.41). Catalysed by 3-oxoacyl-[acyl-carrier-protein] synthase I: fabB; 3-oxoacyl-[acyl-carrier-protein] synthase II: fabF2.
Step 6: 3-Oxohexanoyl-[acp] <=> (3R)-3-Hydroxyhexanoyl-[acyl-carrier protein]. (3R)-3-Hydroxyhexanoyl-[acyl-carrier protein] + NADP+ <=> 3-Oxohexanoyl-[acp] + NADPH + H+ (R04953, EC 1.1.1.100). Catalysed by 3-oxoacyl-[acyl-carrier protein] reductase: PhaeoP97_00084, PhaeoP97_01037, fabG.
Step 7: (3R)-3-Hydroxyhexanoyl-[acyl-carrier protein] <=> trans-Hex-2-enoyl-[acp]. (3R)-3-Hydroxyhexanoyl-[acyl-carrier protein] <=> trans-Hex-2-enoyl-[acp] + H2O (R04954, EC 4.2.1.59). Catalysed by 3-hydroxyacyl-[acyl-carrier protein] dehydratase / trans-2-decenoyl-[acyl-carrier protein] isomerase: fabA; 3-hydroxyacyl-[acyl-carrier-protein] dehydratase: fabZ.
Step 8: trans-Hex-2-enoyl-[acp] <=> Hexanoyl-[acp]. Hexanoyl-[acp] + NAD+ <=> trans-Hex-2-enoyl-[acp] + NADH + H+ (R04955, EC 1.3.1.9). Catalysed by enoyl-[acyl-carrier protein] reductase I: fabI2, fabI1. Alternatively: Hexanoyl-[acp] + NADP+ <=> trans-Hex-2-enoyl-[acp] + NADPH + H+ (R04956, EC 1.3.1.10). Catalysed by enoyl-[acyl-carrier protein] reductase I: fabI2, fabI1.
Step 9: Hexanoyl-[acp] + Malonyl-[acyl-carrier protein] <=> 3-Oxooctanoyl-[acp]. Hexanoyl-[acp] + Malonyl-[acyl-carrier protein] <=> 3-Oxooctanoyl-[acp] + CO2 + Acyl-carrier protein (R04957, EC 2.3.1.179, 2.3.1.41). Catalysed by 3-oxoacyl-[acyl-carrier-protein] synthase I: fabB; 3-oxoacyl-[acyl-carrier-protein] synthase II: fabF2.
Step 10: 3-Oxooctanoyl-[acp] <=> (3R)-3-Hydroxyoctanoyl-[acyl-carrier protein]. (3R)-3-Hydroxyoctanoyl-[acyl-carrier protein] + NADP+ <=> 3-Oxooctanoyl-[acp] + NADPH + H+ (R04536, EC 1.1.1.100). Catalysed by 3-oxoacyl-[acyl-carrier protein] reductase: PhaeoP97_00084, PhaeoP97_01037, fabG.
Step 11: (3R)-3-Hydroxyoctanoyl-[acyl-carrier protein] <=> trans-Oct-2-enoyl-[acp]. (3R)-3-Hydroxyoctanoyl-[acyl-carrier protein] <=> trans-Oct-2-enoyl-[acp] + H2O (R04537, EC 4.2.1.59). Catalysed by 3-hydroxyacyl-[acyl-carrier protein] dehydratase / trans-2-decenoyl-[acyl-carrier protein] isomerase: fabA; 3-hydroxyacyl-[acyl-carrier-protein] dehydratase: fabZ.
Step 12: trans-Oct-2-enoyl-[acp] <=> Octanoyl-[acp]. Octanoyl-[acp] + NAD+ <=> trans-Oct-2-enoyl-[acp] + NADH + H+ (R04958, EC 1.3.1.9). Catalysed by enoyl-[acyl-carrier protein] reductase I: fabI2, fabI1. Alternatively: Octanoyl-[acp] + NADP+ <=> trans-Oct-2-enoyl-[acp] + NADPH + H+ (R04959, EC 1.3.1.10). Catalysed by enoyl-[acyl-carrier protein] reductase I: fabI2, fabI1.
Step 13: Octanoyl-[acp] + Malonyl-[acyl-carrier protein] <=> 3-Oxodecanoyl-[acp]. Octanoyl-[acp] + Malonyl-[acyl-carrier protein] <=> 3-Oxodecanoyl-[acp] + CO2 + Acyl-carrier protein (R04960, EC 2.3.1.179, 2.3.1.41). Catalysed by 3-oxoacyl-[acyl-carrier-protein] synthase I: fabB; 3-oxoacyl-[acyl-carrier-protein] synthase II: fabF2.
Step 14: 3-Oxodecanoyl-[acp] <=> (3R)-3-Hydroxydecanoyl-[acyl-carrier protein]. (3R)-3-Hydroxydecanoyl-[acyl-carrier protein] + NADP+ <=> 3-Oxodecanoyl-[acp] + NADPH (R04534, EC 1.1.1.100). Catalysed by 3-oxoacyl-[acyl-carrier protein] reductase: PhaeoP97_00084, PhaeoP97_01037, fabG.
Step 15: (3R)-3-Hydroxydecanoyl-[acyl-carrier protein] <=> trans-Dec-2-enoyl-[acp]. (3R)-3-Hydroxydecanoyl-[acyl-carrier protein] <=> trans-Dec-2-enoyl-[acp] + H2O (R04535, EC 4.2.1.59). Catalysed by 3-hydroxyacyl-[acyl-carrier protein] dehydratase / trans-2-decenoyl-[acyl-carrier protein] isomerase: fabA; 3-hydroxyacyl-[acyl-carrier-protein] dehydratase: fabZ.
Step 16: trans-Dec-2-enoyl-[acp] <=> Decanoyl-[acp]. Decanoyl-[acp] + NAD+ <=> trans-Dec-2-enoyl-[acp] + NADH + H+ (R04961, EC 1.3.1.9). Catalysed by enoyl-[acyl-carrier protein] reductase I: fabI2, fabI1. Alternatively: Decanoyl-[acp] + NADP+ <=> trans-Dec-2-enoyl-[acp] + NADPH + H+ (R04962, EC 1.3.1.10). Catalysed by enoyl-[acyl-carrier protein] reductase I: fabI2, fabI1.
Step 17: Decanoyl-[acp] + Malonyl-[acyl-carrier protein] <=> 3-Oxododecanoyl-[acp]. Decanoyl-[acp] + Malonyl-[acyl-carrier protein] <=> 3-Oxododecanoyl-[acp] + CO2 + Acyl-carrier protein (R04963, EC 2.3.1.179, 2.3.1.41). Catalysed by 3-oxoacyl-[acyl-carrier-protein] synthase I: fabB; 3-oxoacyl-[acyl-carrier-protein] synthase II: fabF2.
Step 18: 3-Oxododecanoyl-[acp] <=> (3R)-3-Hydroxydodecanoyl-[acyl-carrier protein]. (3R)-3-Hydroxydodecanoyl-[acyl-carrier protein] + NADP+ <=> 3-Oxododecanoyl-[acp] + NADPH + H+ (R04964, EC 1.1.1.100). Catalysed by 3-oxoacyl-[acyl-carrier protein] reductase: PhaeoP97_00084, PhaeoP97_01037, fabG.
Step 19: (3R)-3-Hydroxydodecanoyl-[acyl-carrier protein] <=> trans-Dodec-2-enoyl-[acp]. (3R)-3-Hydroxydodecanoyl-[acyl-carrier protein] <=> trans-Dodec-2-enoyl-[acp] + H2O (R04965, EC 4.2.1.59). Catalysed by 3-hydroxyacyl-[acyl-carrier protein] dehydratase / trans-2-decenoyl-[acyl-carrier protein] isomerase: fabA; 3-hydroxyacyl-[acyl-carrier-protein] dehydratase: fabZ.
Step 20: trans-Dodec-2-enoyl-[acp] <=> Dodecanoyl-[acyl-carrier protein]. Dodecanoyl-[acyl-carrier protein] + NAD+ <=> trans-Dodec-2-enoyl-[acp] + NADH + H+ (R04724, EC 1.3.1.9). Catalysed by enoyl-[acyl-carrier protein] reductase I: fabI2, fabI1. Alternatively: Dodecanoyl-[acyl-carrier protein] + NADP+ <=> trans-Dodec-2-enoyl-[acp] + NADPH + H+ (R04725, EC 1.3.1.10). Catalysed by enoyl-[acyl-carrier protein] reductase I: fabI2, fabI1.
Step 21: Dodecanoyl-[acyl-carrier protein] + Malonyl-[acyl-carrier protein] <=> 3-Oxotetradecanoyl-[acp]. Dodecanoyl-[acyl-carrier protein] + Malonyl-[acyl-carrier protein] <=> 3-Oxotetradecanoyl-[acp] + CO2 + Acyl-carrier protein (R04726, EC 2.3.1.179, 2.3.1.41). Catalysed by 3-oxoacyl-[acyl-carrier-protein] synthase I: fabB; 3-oxoacyl-[acyl-carrier-protein] synthase II: fabF2.
Step 22: 3-Oxotetradecanoyl-[acp] <=> (3R)-3-Hydroxytetradecanoyl-[acyl-carrier protein]. (3R)-3-Hydroxytetradecanoyl-[acyl-carrier protein] + NADP+ <=> 3-Oxotetradecanoyl-[acp] + NADPH + H+ (R04566, EC 1.1.1.100). Catalysed by 3-oxoacyl-[acyl-carrier protein] reductase: PhaeoP97_00084, PhaeoP97_01037, fabG.
Step 23: (3R)-3-Hydroxytetradecanoyl-[acyl-carrier protein] <=> trans-Tetradec-2-enoyl-[acp]. (3R)-3-Hydroxytetradecanoyl-[acyl-carrier protein] <=> trans-Tetradec-2-enoyl-[acp] + H2O (R04568, EC 4.2.1.59). Catalysed by 3-hydroxyacyl-[acyl-carrier protein] dehydratase / trans-2-decenoyl-[acyl-carrier protein] isomerase: fabA; 3-hydroxyacyl-[acyl-carrier-protein] dehydratase: fabZ.
Step 24: trans-Tetradec-2-enoyl-[acp] <=> Tetradecanoyl-[acp]. Tetradecanoyl-[acp] + NAD+ <=> trans-Tetradec-2-enoyl-[acp] + NADH + H+ (R04966, EC 1.3.1.9). Catalysed by enoyl-[acyl-carrier protein] reductase I: fabI2, fabI1. Alternatively: Tetradecanoyl-[acp] + NADP+ <=> trans-Tetradec-2-enoyl-[acp] + NADPH + H+ (R04967, EC 1.3.1.10). Catalysed by enoyl-[acyl-carrier protein] reductase I: fabI2, fabI1.
Step 25: Tetradecanoyl-[acp] + Malonyl-[acyl-carrier protein] <=> 3-Oxohexadecanoyl-[acp]. Tetradecanoyl-[acp] + Malonyl-[acyl-carrier protein] <=> 3-Oxohexadecanoyl-[acp] + CO2 + Acyl-carrier protein (R04968, EC 2.3.1.179, 2.3.1.41). Catalysed by 3-oxoacyl-[acyl-carrier-protein] synthase I: fabB; 3-oxoacyl-[acyl-carrier-protein] synthase II: fabF2.
Step 26: 3-Oxohexadecanoyl-[acp] <=> (3R)-3-Hydroxypalmitoyl-[acyl-carrier protein]. (3R)-3-Hydroxypalmitoyl-[acyl-carrier protein] + NADP+ <=> 3-Oxohexadecanoyl-[acp] + NADPH + H+ (R04543, EC 1.1.1.100). Catalysed by 3-oxoacyl-[acyl-carrier protein] reductase: PhaeoP97_00084, PhaeoP97_01037, fabG.
Step 27: (3R)-3-Hydroxypalmitoyl-[acyl-carrier protein] <=> trans-Hexadec-2-enoyl-[acp]. (3R)-3-Hydroxypalmitoyl-[acyl-carrier protein] <=> trans-Hexadec-2-enoyl-[acp] + H2O (R04544, EC 4.2.1.59). Catalysed by 3-hydroxyacyl-[acyl-carrier protein] dehydratase / trans-2-decenoyl-[acyl-carrier protein] isomerase: fabA; 3-hydroxyacyl-[acyl-carrier-protein] dehydratase: fabZ.
Step 28: trans-Hexadec-2-enoyl-[acp] <=> Hexadecanoyl-[acp]. Hexadecanoyl-[acp] + NAD+ <=> trans-Hexadec-2-enoyl-[acp] + NADH + H+ (R04969, EC 1.3.1.9). Catalysed by enoyl-[acyl-carrier protein] reductase I: fabI2, fabI1. Alternatively: Hexadecanoyl-[acp] + NADP+ <=> trans-Hexadec-2-enoyl-[acp] + NADPH + H+ (R04970, EC 1.3.1.10). Catalysed by enoyl-[acyl-carrier protein] reductase I: fabI2, fabI1.

beta-Oxidation (module M00087, complete in this genome):
Step 1: Palmitoyl-CoA <=> trans-Hexadec-2-enoyl-CoA. Palmitoyl-CoA + FAD <=> trans-Hexadec-2-enoyl-CoA + FADH2 (R01279, EC 1.3.8.7). Catalysed by acyl-CoA dehydrogenase: PhaeoP97_01202, PhaeoP97_01378, acdA2 (PhaeoP97_02214), PhaeoP97_02796, acdA3 (PhaeoP97_03323).
Step 2: trans-Hexadec-2-enoyl-CoA <=> (S)-3-Hydroxyhexadecanoyl-CoA. (S)-3-Hydroxyhexadecanoyl-CoA <=> trans-Hexadec-2-enoyl-CoA + H2O (R04738, EC 4.2.1.17). Catalysed by 3-hydroxyacyl-CoA dehydrogenase / enoyl-CoA hydratase / 3-hydroxybutyryl-CoA epimerase: fadJ (PhaeoP97_01199).
Step 3: (S)-3-Hydroxyhexadecanoyl-CoA <=> 3-Oxopalmitoyl-CoA. (S)-3-Hydroxyhexadecanoyl-CoA + NAD+ <=> 3-Oxopalmitoyl-CoA + NADH + H+ (R04737, EC 1.1.1.35). Catalysed by 3-hydroxyacyl-CoA dehydrogenase / enoyl-CoA hydratase / 3-hydroxybutyryl-CoA epimerase: fadJ; 3-hydroxyacyl-CoA dehydrogenase: PhaeoP97_02945.
Step 4: 3-Oxopalmitoyl-CoA <=> Tetradecanoyl-CoA + Acetyl-CoA. Tetradecanoyl-CoA + Acetyl-CoA <=> CoA + 3-Oxopalmitoyl-CoA (R03991, EC 2.3.1.16). Catalysed by acetyl-CoA acyltransferase: fadA1 (PhaeoP97_02944).
Step 5: Tetradecanoyl-CoA <=> trans-Tetradec-2-enoyl-CoA. Tetradecanoyl-CoA + FAD <=> trans-Tetradec-2-enoyl-CoA + FADH2 (R03990, EC 1.3.8.7). Catalysed by acyl-CoA dehydrogenase: PhaeoP97_01202, PhaeoP97_01378, acdA2, PhaeoP97_02796, acdA3.
Step 6: trans-Tetradec-2-enoyl-CoA <=> (S)-3-Hydroxytetradecanoyl-CoA. (S)-3-Hydroxytetradecanoyl-CoA <=> trans-Tetradec-2-enoyl-CoA + H2O (R04740, EC 4.2.1.17). Catalysed by 3-hydroxyacyl-CoA dehydrogenase / enoyl-CoA hydratase / 3-hydroxybutyryl-CoA epimerase: fadJ.
Step 7: (S)-3-Hydroxytetradecanoyl-CoA <=> 3-Oxotetradecanoyl-CoA. (S)-3-Hydroxytetradecanoyl-CoA + NAD+ <=> 3-Oxotetradecanoyl-CoA + NADH (R04739, EC 1.1.1.35). Catalysed by 3-hydroxyacyl-CoA dehydrogenase / enoyl-CoA hydratase / 3-hydroxybutyryl-CoA epimerase: fadJ; 3-hydroxyacyl-CoA dehydrogenase: PhaeoP97_02945.
Step 8: 3-Oxotetradecanoyl-CoA <=> Lauroyl-CoA + Acetyl-CoA. Lauroyl-CoA + Acetyl-CoA <=> CoA + 3-Oxotetradecanoyl-CoA (R03858, EC 2.3.1.16). Catalysed by acetyl-CoA acyltransferase: fadA1.
Step 9: Lauroyl-CoA <=> 2-trans-Dodecenoyl-CoA. Lauroyl-CoA + FAD <=> 2-trans-Dodecenoyl-CoA + FADH2 (R03857, EC 1.3.8.7). Catalysed by acyl-CoA dehydrogenase: PhaeoP97_01202, PhaeoP97_01378, acdA2, PhaeoP97_02796, acdA3.
Step 10: 2-trans-Dodecenoyl-CoA <=> (S)-3-Hydroxydodecanoyl-CoA. (S)-3-Hydroxydodecanoyl-CoA <=> 2-trans-Dodecenoyl-CoA + H2O (R04170, EC 4.2.1.17). Catalysed by 3-hydroxyacyl-CoA dehydrogenase / enoyl-CoA hydratase / 3-hydroxybutyryl-CoA epimerase: fadJ.
Step 11: (S)-3-Hydroxydodecanoyl-CoA <=> 3-Oxododecanoyl-CoA. (S)-3-Hydroxydodecanoyl-CoA + NAD+ <=> 3-Oxododecanoyl-CoA + NADH + H+ (R04741, EC 1.1.1.35). Catalysed by 3-hydroxyacyl-CoA dehydrogenase / enoyl-CoA hydratase / 3-hydroxybutyryl-CoA epimerase: fadJ; 3-hydroxyacyl-CoA dehydrogenase: PhaeoP97_02945.
Step 12: 3-Oxododecanoyl-CoA <=> Decanoyl-CoA + Acetyl-CoA. Decanoyl-CoA + Acetyl-CoA <=> CoA + 3-Oxododecanoyl-CoA (R04742, EC 2.3.1.16). Catalysed by acetyl-CoA acyltransferase: fadA1.
Step 13: Decanoyl-CoA <=> trans-Dec-2-enoyl-CoA. Decanoyl-CoA + FAD <=> trans-Dec-2-enoyl-CoA + FADH2 (R04754, EC 1.3.8.7). Catalysed by acyl-CoA dehydrogenase: PhaeoP97_01202, PhaeoP97_01378, acdA2, PhaeoP97_02796, acdA3.
Step 14: trans-Dec-2-enoyl-CoA <=> (S)-Hydroxydecanoyl-CoA. (S)-Hydroxydecanoyl-CoA <=> trans-Dec-2-enoyl-CoA + H2O (R04744, EC 4.2.1.17). Catalysed by 3-hydroxyacyl-CoA dehydrogenase / enoyl-CoA hydratase / 3-hydroxybutyryl-CoA epimerase: fadJ.
Step 15: (S)-Hydroxydecanoyl-CoA <=> 3-Oxodecanoyl-CoA. (S)-Hydroxydecanoyl-CoA + NAD+ <=> 3-Oxodecanoyl-CoA + NADH + H+ (R04743, EC 1.1.1.35). Catalysed by 3-hydroxyacyl-CoA dehydrogenase: PhaeoP97_02945.
Step 16: 3-Oxodecanoyl-CoA <=> Octanoyl-CoA + Acetyl-CoA. Octanoyl-CoA + Acetyl-CoA <=> CoA + 3-Oxodecanoyl-CoA (R03778, EC 2.3.1.16). Catalysed by acetyl-CoA acyltransferase: fadA1.
Step 17: Octanoyl-CoA <=> trans-Oct-2-enoyl-CoA. Octanoyl-CoA + FAD <=> trans-Oct-2-enoyl-CoA + FADH2 (R03777, EC 1.3.8.7). Catalysed by acyl-CoA dehydrogenase: PhaeoP97_01202, PhaeoP97_01378, acdA2, PhaeoP97_02796, acdA3.
Step 18: trans-Oct-2-enoyl-CoA <=> (S)-3-Hydroxyoctanoyl-CoA. (S)-3-Hydroxyoctanoyl-CoA <=> trans-Oct-2-enoyl-CoA + H2O (R04746, EC 4.2.1.17). Catalysed by 3-hydroxyacyl-CoA dehydrogenase / enoyl-CoA hydratase / 3-hydroxybutyryl-CoA epimerase: fadJ.
Step 19: (S)-3-Hydroxyoctanoyl-CoA <=> 3-Oxooctanoyl-CoA. (S)-3-Hydroxyoctanoyl-CoA + NAD+ <=> 3-Oxooctanoyl-CoA + NADH + H+ (R04745, EC 1.1.1.35). Catalysed by 3-hydroxyacyl-CoA dehydrogenase / enoyl-CoA hydratase / 3-hydroxybutyryl-CoA epimerase: fadJ; 3-hydroxyacyl-CoA dehydrogenase: PhaeoP97_02945.
Step 20: 3-Oxooctanoyl-CoA <=> Hexanoyl-CoA + Acetyl-CoA. Hexanoyl-CoA + Acetyl-CoA <=> CoA + 3-Oxooctanoyl-CoA (R04747, EC 2.3.1.16). Catalysed by acetyl-CoA acyltransferase: fadA1.
Step 21: Hexanoyl-CoA <=> trans-Hex-2-enoyl-CoA. Hexanoyl-CoA + FAD <=> trans-Hex-2-enoyl-CoA + FADH2 (R04751, EC 1.3.8.7). Catalysed by acyl-CoA dehydrogenase: PhaeoP97_01202, PhaeoP97_01378, acdA2, PhaeoP97_02796, acdA3.
Step 22: trans-Hex-2-enoyl-CoA <=> (S)-Hydroxyhexanoyl-CoA. (S)-Hydroxyhexanoyl-CoA <=> trans-Hex-2-enoyl-CoA + H2O (R04749, EC 4.2.1.17). Catalysed by 3-hydroxyacyl-CoA dehydrogenase / enoyl-CoA hydratase / 3-hydroxybutyryl-CoA epimerase: fadJ.
Step 23: (S)-Hydroxyhexanoyl-CoA <=> 3-Oxohexanoyl-CoA. (S)-Hydroxyhexanoyl-CoA + NAD+ <=> 3-Oxohexanoyl-CoA + NADH + H+ (R04748, EC 1.1.1.35). Catalysed by 3-hydroxyacyl-CoA dehydrogenase / enoyl-CoA hydratase / 3-hydroxybutyryl-CoA epimerase: fadJ; 3-hydroxyacyl-CoA dehydrogenase: PhaeoP97_02945.
Step 24: 3-Oxohexanoyl-CoA <=> Butanoyl-CoA + Acetyl-CoA. Acetyl-CoA + Butanoyl-CoA <=> CoA + 3-Oxohexanoyl-CoA (R01177, EC 2.3.1.16, 2.3.1.9). Catalysed by acetyl-CoA C-acetyltransferase: fadA2 (PhaeoP97_01200), fadA1, phaA (PhaeoP97_03016), PhaeoP97_03228, PhaeoP97_03514.
Step 25: Butanoyl-CoA <=> Crotonoyl-CoA. Butanoyl-CoA + FAD <=> FADH2 + Crotonoyl-CoA (R01175, EC 1.3.8.7). Catalysed by acyl-CoA dehydrogenase: PhaeoP97_01202, PhaeoP97_01378, acdA2, PhaeoP97_02796, acdA3.
Step 26: Crotonoyl-CoA <=> (S)-3-Hydroxybutanoyl-CoA. (S)-3-Hydroxybutanoyl-CoA <=> Crotonoyl-CoA + H2O (R03026, EC 4.2.1.150, 4.2.1.17). Catalysed by short-chain-enoyl-CoA hydratase: PhaeoP97_03255, PhaeoP97_03556; 3-hydroxyacyl-CoA dehydrogenase / enoyl-CoA hydratase / 3-hydroxybutyryl-CoA epimerase: fadJ.
Step 27: (S)-3-Hydroxybutanoyl-CoA <=> Acetoacetyl-CoA. (S)-3-Hydroxybutanoyl-CoA + NAD+ <=> Acetoacetyl-CoA + NADH + H+ (R01975, EC 1.1.1.35). Catalysed by 3-hydroxyacyl-CoA dehydrogenase / enoyl-CoA hydratase / 3-hydroxybutyryl-CoA epimerase: fadJ; 3-hydroxyacyl-CoA dehydrogenase: PhaeoP97_02945.
Step 28: Acetoacetyl-CoA <=> Acetyl-CoA. 2 Acetyl-CoA <=> CoA + Acetoacetyl-CoA (R00238, EC 2.3.1.16, 2.3.1.9). Catalysed by acetyl-CoA C-acetyltransferase: fadA2, fadA1, phaA, PhaeoP97_03228, PhaeoP97_03514.

Ethylmalonyl pathway (module M00373, complete in this genome):
Step 1: Acetyl-CoA <=> Acetoacetyl-CoA. Reaction R00238 (fadA2, fadA1, phaA, PhaeoP97_03228, PhaeoP97_03514), as in step 28 of module M00087.
Step 2: Acetoacetyl-CoA <=> (R)-3-Hydroxybutanoyl-CoA. (R)-3-Hydroxybutanoyl-CoA + NADP+ <=> Acetoacetyl-CoA + NADPH + H+ (R01977, EC 1.1.1.36). Catalysed by acetoacetyl-CoA reductase: phaB_1 (PhaeoP97_03017).
Step 3: (R)-3-Hydroxybutanoyl-CoA <=> Crotonoyl-CoA. (R)-3-Hydroxybutanoyl-CoA <=> Crotonoyl-CoA + H2O (R03027, EC 4.2.1.55). Catalysed by 3-hydroxybutyryl-CoA dehydratase: PhaeoP97_02368.
Step 4: Crotonoyl-CoA <=> (2S)-Ethylmalonyl-CoA. (2S)-Ethylmalonyl-CoA + NADP+ <=> Crotonoyl-CoA + CO2 + NADPH + H+ (R09291, EC 1.3.1.85). Catalysed by crotonyl-CoA carboxylase/reductase: PhaeoP97_02969.
Step 5: (2S)-Ethylmalonyl-CoA <=> (2R)-Ethylmalonyl-CoA (R09979, EC 5.1.99.1). Catalysed by methylmalonyl-CoA/ethylmalonyl-CoA epimerase: PhaeoP97_02319.
Step 6: (2R)-Ethylmalonyl-CoA <=> (2S)-Methylsuccinyl-CoA (R09292, EC 5.4.99.63). Catalysed by ethylmalonyl-CoA mutase: mutB (PhaeoP97_02971).
Step 7: (2S)-Methylsuccinyl-CoA <=> 2-Methylfumaryl-CoA. (2S)-Methylsuccinyl-CoA + Electron-transferring flavoprotein <=> 2-Methylfumaryl-CoA + Reduced electron-transferring flavoprotein (R09293, EC 1.3.8.12). Catalysed by (2S)-methylsuccinyl-CoA dehydrogenase: PhaeoP97_00338.
Step 8: 2-Methylfumaryl-CoA <=> L-erythro-3-Methylmalyl-CoA. L-erythro-3-Methylmalyl-CoA <=> 2-Methylfumaryl-CoA + H2O (R05076, EC 4.2.1.148). Catalysed by 2-methylfumaryl-CoA hydratase: PhaeoP97_02985.
Step 9: L-erythro-3-Methylmalyl-CoA <=> Propanoyl-CoA + Glyoxylate. Propanoyl-CoA + Glyoxylate <=> L-erythro-3-Methylmalyl-CoA (R00934, EC 4.1.3.24). Catalysed by malyl-CoA/(S)-citramalyl-CoA lyase: PhaeoP97_00458.
Step 10: Glyoxylate <=> L-Malyl-CoA. L-Malyl-CoA <=> Acetyl-CoA + Glyoxylate (R00473, EC 4.1.3.24). Catalysed by malyl-CoA/(S)-citramalyl-CoA lyase: PhaeoP97_00458.
Step 11: L-Malyl-CoA <=> (S)-Malate. L-Malyl-CoA + H2O <=> (S)-Malate + CoA (R10612, EC 3.1.2.30). Catalysed by (3S)-malyl-CoA thioesterase: PhaeoP97_02988.
Step 12: From the product of step 9: Propanoyl-CoA <=> (S)-Methylmalonyl-CoA. ATP + Propanoyl-CoA + HCO3- <=> ADP + Orthophosphate + (S)-Methylmalonyl-CoA (R01859, EC 6.4.1.3). Catalysed by propionyl-CoA carboxylase alpha subunit: pccA (PhaeoP97_02120); propionyl-CoA carboxylase beta subunit: pccB (PhaeoP97_02126).
Step 13: (S)-Methylmalonyl-CoA <=> (R)-Methylmalonyl-CoA. (R)-Methylmalonyl-CoA <=> (S)-Methylmalonyl-CoA (R02765, EC 5.1.99.1). Catalysed by methylmalonyl-CoA/ethylmalonyl-CoA epimerase: PhaeoP97_02319.
Step 14: (R)-Methylmalonyl-CoA <=> Succinyl-CoA (R00833, EC 5.4.99.2). Catalysed by methylmalonyl-CoA mutase: bhbA (PhaeoP97_02116).

Citrate cycle (TCA cycle, Krebs cycle) (module M00009, complete in this genome):
Step 1: Acetyl-CoA + Oxaloacetate <=> Citrate. Citrate + CoA <=> Acetyl-CoA + H2O + Oxaloacetate (R00351, EC 2.3.3.1, 2.3.3.5). Catalysed by citrate synthase: gltA2 (PhaeoP97_00619), gltA1 (PhaeoP97_01705).
Step 2: Citrate <=> Isocitrate. Citrate <=> cis-Aconitate + H2O (R01325, EC 4.2.1.3). Catalysed by aconitate hydratase: acnA (PhaeoP97_01920). Then: Isocitrate <=> cis-Aconitate + H2O (R01900, EC 4.2.1.3). Catalysed by aconitate hydratase: acnA. Alternatively: Citrate <=> Isocitrate (R01324, EC 4.2.1.3). Catalysed by aconitate hydratase: acnA.
Step 3: Isocitrate <=> 2-Oxoglutarate. Isocitrate + NADP+ <=> Oxalosuccinate + NADPH + H+ (R01899, EC 1.1.1.42). Catalysed by isocitrate dehydrogenase: icd (PhaeoP97_00669). Then: Oxalosuccinate <=> 2-Oxoglutarate + CO2 (R00268, EC 1.1.1.42). Catalysed by isocitrate dehydrogenase: icd. Alternatively: Isocitrate + NADP+ <=> 2-Oxoglutarate + CO2 + NADPH + H+ (R00267, EC 1.1.1.42). Catalysed by isocitrate dehydrogenase: icd.
Step 4: 2-Oxoglutarate + Enzyme N6-(lipoyl)lysine => [Dihydrolipoyllysine-residue succinyltransferase] S-succinyldihydrolipoyllysine. 2-Oxoglutarate + Thiamin diphosphate <=> 3-Carboxy-1-hydroxypropyl-ThPP + CO2 (R00621, EC 1.2.4.2). Catalysed by 2-oxoglutarate dehydrogenase E1 component: sucA (PhaeoP97_02996). Then: 3-Carboxy-1-hydroxypropyl-ThPP + Enzyme N6-(lipoyl)lysine <=> [Dihydrolipoyllysine-residue succinyltransferase] S-succinyldihydrolipoyllysine + Thiamin diphosphate (R03316, EC 1.2.4.2). Catalysed by 2-oxoglutarate dehydrogenase E1 component: sucA. Alternatively: 2-Oxoglutarate + Enzyme N6-(lipoyl)lysine <=> [Dihydrolipoyllysine-residue succinyltransferase] S-succinyldihydrolipoyllysine + CO2 (R01700, EC 1.2.4.2). Catalysed by 2-oxoglutarate dehydrogenase E1 component: sucA.
Step 5: [Dihydrolipoyllysine-residue succinyltransferase] S-succinyldihydrolipoyllysine => Succinyl-CoA + Enzyme N6-(dihydrolipoyl)lysine. Succinyl-CoA + Enzyme N6-(dihydrolipoyl)lysine <=> CoA + [Dihydrolipoyllysine-residue succinyltransferase] S-succinyldihydrolipoyllysine (R02570, EC 2.3.1.61). Catalysed by 2-oxoglutarate dehydrogenase E2 component (dihydrolipoamide succinyltransferase): sucB (PhaeoP97_02997).
Step 6: Enzyme N6-(dihydrolipoyl)lysine <=> Enzyme N6-(lipoyl)lysine. Enzyme N6-(dihydrolipoyl)lysine + NAD+ <=> Enzyme N6-(lipoyl)lysine + NADH + H+ (R07618, EC 1.8.1.4). Catalysed by dihydrolipoyl dehydrogenase: lpdA2 (PhaeoP97_01760), lpd2 (PhaeoP97_03001), lpdA (PhaeoP97_04070).
Step 7: Succinyl-CoA <=> Succinate. ATP + Succinate + CoA <=> ADP + Orthophosphate + Succinyl-CoA (R00405, EC 6.2.1.5). Catalysed by succinyl-CoA synthetase alpha subunit: sucD (PhaeoP97_02995); succinyl-CoA synthetase beta subunit: sucC (PhaeoP97_02993).
Step 8: Succinate <=> Fumarate. Quinone + Succinate <=> Hydroquinone + Fumarate (R02164, EC 1.3.5.1). Catalysed by succinate dehydrogenase flavoprotein subunit: sdhA (PhaeoP97_02980); succinate dehydrogenase iron-sulfur subunit: sdhB (PhaeoP97_02978); succinate dehydrogenase cytochrome b subunit: sdhC (PhaeoP97_02982); succinate dehydrogenase membrane anchor subunit: sdhD (PhaeoP97_02981).
Step 9: Fumarate <=> (S)-Malate. (S)-Malate <=> Fumarate + H2O (R01082, EC 4.2.1.2). Catalysed by fumarate hydratase, class II: fumC (PhaeoP97_01351).
Step 10: (S)-Malate <=> Oxaloacetate. (S)-Malate + NAD+ <=> Oxaloacetate + NADH + H+ (R00342, EC 1.1.1.37). Catalysed by malate dehydrogenase: mdh (PhaeoP97_02991).

Valine/isoleucine biosynthesis, pyruvate => valine / 2-oxobutanoate => isoleucine (module M00019, complete in this genome):
Step 1: Pyruvate <=> (S)-2-Acetolactate. (S)-2-Acetolactate + CO2 <=> 2 Pyruvate (R00226, EC 2.2.1.6). Catalysed by acetolactate synthase I/II/III large subunit: budB (PhaeoP97_01231), ilvI1 (PhaeoP97_01809), ilvI2 (PhaeoP97_02022), PhaeoP97_03758; acetolactate synthase I/III small subunit: ilvH (PhaeoP97_02023).
Step 2: (S)-2-Acetolactate <=> 3-Hydroxy-3-methyl-2-oxobutanoic acid (R05071, EC 1.1.1.86). Catalysed by ketol-acid reductoisomerase: ilvC (PhaeoP97_02695).
Step 3: 3-Hydroxy-3-methyl-2-oxobutanoic acid => (R)-2,3-Dihydroxy-3-methylbutanoate. (R)-2,3-Dihydroxy-3-methylbutanoate + NADP+ <=> 3-Hydroxy-3-methyl-2-oxobutanoic acid + NADPH + H+ (R04440, EC 1.1.1.86). Catalysed by ketol-acid reductoisomerase: ilvC.
Alternative to steps 2-3: (S)-2-Acetolactate => (R)-2,3-Dihydroxy-3-methylbutanoate. (R)-2,3-Dihydroxy-3-methylbutanoate + NADP+ <=> (S)-2-Acetolactate + NADPH + H+ (R04439, EC 1.1.1.86). Catalysed by ketol-acid reductoisomerase: ilvC.
Step 4: (R)-2,3-Dihydroxy-3-methylbutanoate <=> 3-Methyl-2-oxobutanoic acid. (R)-2,3-Dihydroxy-3-methylbutanoate <=> 3-Methyl-2-oxobutanoic acid + H2O (R04441, EC 4.2.1.9). Catalysed by dihydroxy-acid dehydratase: livD (PhaeoP97_00557).
Step 5: 3-Methyl-2-oxobutanoic acid <=> L-Valine. L-Valine + 2-Oxoglutarate <=> 3-Methyl-2-oxobutanoic acid + L-Glutamate (R01214, EC 2.6.1.42). Catalysed by branched-chain amino acid aminotransferase: PhaeoP97_02954, ilvE (PhaeoP97_03312), PhaeoP97_03451.
Step 6: New starting compound: 2-Oxobutanoate <=> (S)-2-Aceto-2-hydroxybutanoate. Pyruvate + 2-Oxobutanoate <=> (S)-2-Aceto-2-hydroxybutanoate + CO2 (R08648, EC 2.2.1.6). Catalysed by acetolactate synthase I/II/III large subunit: budB, ilvI1, ilvI2, PhaeoP97_03758; acetolactate synthase I/III small subunit: ilvH.
Step 7: (S)-2-Aceto-2-hydroxybutanoate <=> (R)-3-Hydroxy-3-methyl-2-oxopentanoate (R05069, EC 1.1.1.86). Catalysed by ketol-acid reductoisomerase: ilvC.
Step 8: (R)-3-Hydroxy-3-methyl-2-oxopentanoate => (R)-2,3-Dihydroxy-3-methylpentanoate. (R)-2,3-Dihydroxy-3-methylpentanoate + NADP+ <=> (R)-3-Hydroxy-3-methyl-2-oxopentanoate + NADPH + H+ (R05068, EC 1.1.1.86). Catalysed by ketol-acid reductoisomerase: ilvC.
Step 9: (R)-2,3-Dihydroxy-3-methylpentanoate <=> (S)-3-Methyl-2-oxopentanoic acid. (R)-2,3-Dihydroxy-3-methylpentanoate <=> (S)-3-Methyl-2-oxopentanoic acid + H2O (R05070, EC 4.2.1.9). Catalysed by dihydroxy-acid dehydratase: livD.
Step 10: (S)-3-Methyl-2-oxopentanoic acid <=> L-Isoleucine. L-Isoleucine + 2-Oxoglutarate <=> (S)-3-Methyl-2-oxopentanoic acid + L-Glutamate (R02199, EC 2.6.1.42). Catalysed by branched-chain amino acid aminotransferase: PhaeoP97_02954, ilvE, PhaeoP97_03451.

De novo purine biosynthesis, PRPP + glutamine => IMP (module M00048, complete in this genome):
Step 1: 5-Phospho-alpha-D-ribose 1-diphosphate + L-Glutamine <=> 5-Phosphoribosylamine. 5-Phosphoribosylamine + Diphosphate + L-Glutamate <=> L-Glutamine + 5-Phospho-alpha-D-ribose 1-diphosphate + H2O (R01072, EC 2.4.2.14). Catalysed by amidophosphoribosyltransferase: PhaeoP97_01053.
Step 2: 5-Phosphoribosylamine <=> 5'-Phosphoribosylglycinamide. ATP + 5-Phosphoribosylamine + Glycine <=> ADP + Orthophosphate + 5'-Phosphoribosylglycinamide (R04144, EC 6.3.4.13). Catalysed by phosphoribosylamine---glycine ligase: purD (PhaeoP97_02234).
Step 3: 5'-Phosphoribosylglycinamide <=> 5'-Phosphoribosyl-N-formylglycinamide. 10-Formyltetrahydrofolate + 5'-Phosphoribosylglycinamide <=> Tetrahydrofolate + 5'-Phosphoribosyl-N-formylglycinamide (R04325, EC 2.1.2.2). Catalysed by phosphoribosylglycinamide formyltransferase 1: purN (PhaeoP97_01325).
Step 4: 5'-Phosphoribosyl-N-formylglycinamide <=> 2-(Formamido)-N1-(5'-phosphoribosyl)acetamidine. ATP + 5'-Phosphoribosyl-N-formylglycinamide + L-Glutamine + H2O <=> ADP + Orthophosphate + 2-(Formamido)-N1-(5'-phosphoribosyl)acetamidine + L-Glutamate (R04463, EC 6.3.5.3). Catalysed by phosphoribosylformylglycinamidine synthase subunit PurS: purS (PhaeoP97_01339); phosphoribosylformylglycinamidine synthase subunit PurQ / glutaminase: purQ (PhaeoP97_01340); phosphoribosylformylglycinamidine synthase subunit PurL: purL (PhaeoP97_01719).
Step 5: 2-(Formamido)-N1-(5'-phosphoribosyl)acetamidine <=> Aminoimidazole ribotide. ATP + 2-(Formamido)-N1-(5'-phosphoribosyl)acetamidine <=> ADP + Orthophosphate + Aminoimidazole ribotide (R04208, EC 6.3.3.1). Catalysed by phosphoribosylformylglycinamidine cyclo-ligase: purM (PhaeoP97_01324).
Step 6: Aminoimidazole ribotide <=> 5-Carboxyamino-1-(5-phospho-D-ribosyl)imidazole. ATP + Aminoimidazole ribotide + HCO3- <=> ADP + Orthophosphate + 5-Carboxyamino-1-(5-phospho-D-ribosyl)imidazole (R07404, EC 6.3.4.18). Catalysed by 5-(carboxyamino)imidazole ribonucleotide synthase: purK (PhaeoP97_02358).
Step 7: 5-Carboxyamino-1-(5-phospho-D-ribosyl)imidazole <=> 1-(5-Phospho-D-ribosyl)-5-amino-4-imidazolecarboxylate (R07405, EC 5.4.99.18). Catalysed by 5-(carboxyamino)imidazole ribonucleotide mutase: purE (PhaeoP97_02357).
Step 8: 1-(5-Phospho-D-ribosyl)-5-amino-4-imidazolecarboxylate <=> 1-(5'-Phosphoribosyl)-5-amino-4-(N-succinocarboxamide)-imidazole. ATP + 1-(5-Phospho-D-ribosyl)-5-amino-4-imidazolecarboxylate + L-Aspartate <=> ADP + Orthophosphate + 1-(5'-Phosphoribosyl)-5-amino-4-(N-succinocarboxamide)-imidazole (R04591, EC 6.3.2.6). Catalysed by phosphoribosylaminoimidazole-succinocarboxamide synthase: purC (PhaeoP97_01338).
Step 9: 1-(5'-Phosphoribosyl)-5-amino-4-(N-succinocarboxamide)-imidazole <=> 1-(5'-Phosphoribosyl)-5-amino-4-imidazolecarboxamide. 1-(5'-Phosphoribosyl)-5-amino-4-(N-succinocarboxamide)-imidazole <=> Fumarate + 1-(5'-Phosphoribosyl)-5-amino-4-imidazolecarboxamide (R04559, EC 4.3.2.2). Catalysed by adenylosuccinate lyase: purB (PhaeoP97_01915).
Step 10: 1-(5'-Phosphoribosyl)-5-amino-4-imidazolecarboxamide <=> 1-(5'-Phosphoribosyl)-5-formamido-4-imidazolecarboxamide. 10-Formyltetrahydrofolate + 1-(5'-Phosphoribosyl)-5-amino-4-imidazolecarboxamide <=> Tetrahydrofolate + 1-(5'-Phosphoribosyl)-5-formamido-4-imidazolecarboxamide (R04560, EC 2.1.2.3). Catalysed by phosphoribosylaminoimidazolecarboxamide formyltransferase / IMP cyclohydrolase: purH (PhaeoP97_03193).
Step 11: 1-(5'-Phosphoribosyl)-5-formamido-4-imidazolecarboxamide <=> IMP. IMP + H2O <=> 1-(5'-Phosphoribosyl)-5-formamido-4-imidazolecarboxamide (R01127, EC 3.5.4.10). Catalysed by phosphoribosylaminoimidazolecarboxamide formyltransferase / IMP cyclohydrolase: purH.

Cobalamin biosynthesis, aerobic, uroporphyrinogen III => precorrin 2 => cobyrinate a,c-diamide (module M00925, complete in this genome):
Step 1: Uroporphyrinogen III <=> Precorrin 2. 2 S-Adenosyl-L-methionine + Uroporphyrinogen III <=> 2 S-Adenosyl-L-homocysteine + Precorrin 2 (R03194, EC 2.1.1.107). Catalysed by uroporphyrin-III C-methyltransferase: cobA1 (PhaeoP97_00774), cobA2 (PhaeoP97_02070).
Step 2: Precorrin 2 <=> Precorrin 3A. S-Adenosyl-L-methionine + Precorrin 2 <=> S-Adenosyl-L-homocysteine + Precorrin 3A + H+ (R03948, EC 2.1.1.130). Catalysed by precorrin-2/cobalt-factor-2 C20-methyltransferase: cobI (PhaeoP97_00781).
Step 3: Precorrin 3A <=> Precorrin 3B. Precorrin 3A + Oxygen + NADH + H+ <=> Precorrin 3B + NAD+ + H2O (R05217, EC 1.14.13.83). Catalysed by precorrin-3B synthase: PhaeoP97_00783.
Step 4: Precorrin 3B <=> Precorrin 4. S-Adenosyl-L-methionine + Precorrin 3B <=> S-Adenosyl-L-homocysteine + Precorrin 4 (R05180, EC 2.1.1.131). Catalysed by precorrin-3B C17-methyltransferase / cobalt-factor III methyltransferase: cobJ (PhaeoP97_00780).
Step 5: Precorrin 4 <=> Precorrin 5. S-Adenosyl-L-methionine + Precorrin 4 <=> S-Adenosyl-L-homocysteine + Precorrin 5 (R05181, EC 2.1.1.133). Catalysed by precorrin-4/cobalt-precorrin-4 C11-methyltransferase: cobM (PhaeoP97_00776).
Step 6: Precorrin 5 <=> Precorrin 6X. Precorrin 6X + Acetate + S-Adenosyl-L-homocysteine <=> Precorrin 5 + S-Adenosyl-L-methionine + H2O (R05219, EC 2.1.1.152). Catalysed by precorrin-6A synthase: PhaeoP97_00771.
Step 7: Precorrin 6X <=> Precorrin 6Y. Precorrin 6Y + NADP+ <=> Precorrin 6X + NADPH + H+ (R05150, EC 1.3.1.54). Catalysed by precorrin-6A/cobalt-precorrin-6A reductase: cobK (PhaeoP97_00779).
Step 8: Precorrin 6Y <=> Precorrin 8X. 2 S-Adenosyl-L-methionine + Precorrin 6Y <=> 2 S-Adenosyl-L-homocysteine + Precorrin 8X + CO2 (R05149, EC 2.1.1.132). Catalysed by precorrin-6B C5,15-methyltransferase / cobalt-precorrin-6B C5,C15-methyltransferase: cobL (PhaeoP97_00778).
Step 9: Precorrin 8X <=> Hydrogenobyrinate (R05177, EC 5.4.99.61). Catalysed by precorrin-8X/cobalt-precorrin-8 methylmutase: cobH (PhaeoP97_00782).
